A KEGG organism pathway
Organism: Kosakonia sp. CCTCC M2018092 (Prokaryotes > Bacteria > Enterobacteria > Kosakonia)
The steps and any description are KEGG's general ones. This genome's genes are matched to them by orthology.

## Genes
  EH164_12475: endonuclease III [K10773; EC 3.2.2.-, 4.2.99.18]
  EH164_05520: uracil-DNA glycosylase [K03648; EC 3.2.2.27]
  EH164_03420: adenine DNA glycosylase [K03575; EC 3.2.2.31]
  EH164_00485: bifunctional DNA-formamidopyrimidine glycosylase/DNA-(apurinic or apyrimidinic site) lyase [K10563; EC 3.2.2.23, 4.2.99.18]
  EH164_15705: endonuclease VIII [K05522; EC 3.2.2.-, 4.2.99.18]
  EH164_07945: DNA-3-methyladenine glycosylase 2 [K01247; EC 3.2.2.21]
  EH164_00830: DNA-3-methyladenine glycosylase I [K01246; EC 3.2.2.20]
  EH164_02900: G/U mismatch-specific DNA glycosylase [K03649; EC 3.2.2.28]
  EH164_12950: exodeoxyribonuclease III [K01142; EC 3.1.11.2]
  EH164_07500: deoxyribonuclease IV [K01151; EC 3.1.21.2]
  polA (EH164_22125): DNA polymerase I [K02335; EC 2.7.7.7]
  recJ (EH164_03700): single-stranded-DNA-specific exonuclease RecJ [K07462; EC 3.1.-.-]
  ligB (EH164_00425): NAD-dependent DNA ligase LigB [K01972; EC 6.5.1.2]
  ligA (EH164_06255): NAD-dependent DNA ligase LigA [K01972; EC 6.5.1.2]

Name of this pathway: Base excision repair - Kosakonia sp. CCTCC M2018092
KEGG pathway kot03410
Class: Genetic Information Processing > Replication and repair

Base excision repair (BER) is the predominant DNA damage repair pathway for the processing of small base lesions, derived from oxidation and alkylation damages. BER is normally defined as DNA repair initiated by lesion-specific DNA glycosylases and completed by either of the two sub-pathways: short-patch BER where only one nucleotide is replaced and long-patch BER where 2-13 nucleotides are replaced. Each sub-pathway of BER relies on the formation of protein complexes that assemble at the site of the DNA lesion and facilitate repair in a coordinated fashion. This process of complex formation appears to provide an increase in specificity and efficiency to the BER pathway, thereby facilitating the maintenance of genome integrity by preventing the accumulation of highly toxic repair intermediates.
